Monoterpenoid biosynthesis in Fusobacterium nucleatum subsp. nucleatum ATCC 23726
Subsystem of 525283.9 (emmamglass/PATHGENN), a genome-scale metabolic model of Fusobacterium nucleatum subsp. nucleatum ATCC 23726. It holds 3 reactions and 1 gene.
The model file names no subsystems; reactions are grouped by the subsystem or pathway that their identifiers have in BiGG, VMH, KEGG or MetaCyc, so a group may be only a fragment of its pathway.

- Limonene + NADPH + O2 + H+ → (-)-trans-Carveol + H2O + NADP in the cytosol. (-)-Limonene,NADPH:oxygen oxidoreductase (6-hydroxylating) (EC 1.14.13.48), encoded by ag:AAC25032.
- NADP + (-)-trans-Carveol ⇌ Carvol + NADPH + H+ in the cytosol. Carveol Dehydrogenase (EC 1.1.1.243), encoded by ag:AAC25032.
- NADPH + O2 + H+ + Limonene → Perillyl alcohol + H2O + NADP in the cytosol. (-)-Limonene,NADPH:oxygen oxidoreductase (7-hydroxylating) (EC 1.14.13.49), encoded by ag:AAC25032.